Reactions with no subsystem in Fibrella aestuarina BUZ 2
Subsystem of Path2Models BMID000000142780, a genome-scale metabolic model of Fibrella aestuarina BUZ 2. It holds 15 reactions and 28 genes.

reaction | equation | compartment | EC | gene rule | PMID
MNXR56677_i: succinate:acceptor oxidoreductase | AH2 + fumarate(2-) <=> succinate(2-) + an oxidized electron acceptor | intracellular | 1.3.99.1 | FAES_0571 or FAES_0572 or FAES_0573 | -
MNXR15807_i: O3-acetyl-L-serine:thiosulfate 2-amino-2-carboxyethyltransferase (reducing, L-cysteine-forming) | H(+) + thioredoxin + trioxidosulfanidosulfate(1-) + O-acetyl-L-serine zwitterion <=> thioredoxin disulfide + acetate + L-cysteine zwitterion + HSO(3)(-) | intracellular | 2.5.1.47, 2.5.1.49, 4.2.99.8 | FAES_1216 or FAES_4164 | -
MNXR1171_i: citrate oxaloacetate-lyase (forming acetate from the pro-S carboxymethyl group of citrate) | citrate <=> acetate + oxaloacetate | intracellular | 4.1.3.6 | FAES_0822 | -
MNXR56370_i: 2-Acetolactate pyruvate-lyase (carboxylating) | pyruvate + 2-Hydroxyethyl-ThPP <=> H(+) + 2-acetyllactate + Thiamine diphosphate | intracellular | 2.2.1.6 | FAES_4925 or FAES_4926 | -
MNXR4427_i: methanol:hydrogen-peroxide oxidoreductase | 2 H2O + formaldehyde <=> methanol + hydrogen peroxide | intracellular | 1.11.1.21, 1.11.1.6, 1.11.1.7 | FAES_pFAES01001 or FAES_1676 | -
MNXR30608_i: citrate hydroxymutase | isocitrate(3-) <=> citrate | intracellular | 4.2.1.3 | FAES_2686 | -
MNXR4132_i: pyruvate:NAD+ 2-oxidoreductase (CoA-acetylating) | CoA + pyruvate + NAD(+) <=> NADH(2-) + CO(2) + acetyl-CoA(4-) | intracellular | 1.2.1.-, 1.2.1.51, 1.2.4.1, 1.8.1.4, 2.3.1.12 | FAES_1037 or FAES_1145 or FAES_1864 or FAES_2088 or FAES_4625 | -
MNXR48676_i: Acetyl-CoA:carbon-dioxide ligase (ADP-forming) | acetyl-CoA(4-) + Carboxybiotin-carboxyl-carrier protein <=> malonyl-CoA(5-) + Holo-[carboxylase] | intracellular | 6.4.1.2 | FAES_0906 or FAES_0950 or FAES_0951 or FAES_2093 | -
MNXR48675_i: biotin-carboxyl-carrier-protein:carbon-dioxide ligase (ADP-forming) | ATP + bicarbonate + Holo-[carboxylase] <=> Carboxybiotin-carboxyl-carrier protein + ADP + phosphate | intracellular | 6.3.4.14 | FAES_0951 or FAES_0906 or FAES_0950 or FAES_2093 | -
R10219_i: Tetrahydrosarcinapterin + Acetyl-CoA <=> 5-Methyl-H4SPT + CoA + CO | 5,6,7,8-tetrahydrosarcinapterin + acetyl-CoA(4-) <=> 5-methyltetrahydrosarcinapterin(4-) + CoA + carbon monoxide(1+) | intracellular | 1.2.99.2, 2.1.1.245, 2.3.1.- | FAES_4895 or FAES_4897 | -
MNXR595_i: 2-Oxoglutarate dehydrogenase complex | CoA + 2-oxoglutarate + NAD(+) <=> NADH(2-) + CO(2) + succinyl-CoA(5-) | intracellular | 1.2.1.52, 1.2.4.2, 1.8.1.4, 2.3.1.61 | FAES_1037 or FAES_1864 or FAES_1865 or FAES_1866 or FAES_2024 | -
MNXR48458_i: 2-oxoglutarate:[dihydrolipoyllysine-residue succinyltransferase]-lipoyllysine 2-oxidoreductase (decarboxylating, acceptor-succinylating) | 2 H(+) + 2-oxoglutarate + Enzyme N6-(lipoyl)lysine <=> CO(2) + [Dihydrolipoyllysine-residue succinyltransferase] S-succinyldihydrolipoyllysine | intracellular | 1.2.4.2 | FAES_1037 or FAES_1864 or FAES_1865 or FAES_1866 or FAES_2024 | -
MNXR5662_i: RXN-13158.c | NAD(+) + (2R,3S)-3-isopropylmalate(2-) <=> NADH(2-) + CO(2) + 4-methyl-2-oxopentanoate | intracellular | 1.1.1.85 | FAES_4906 | -
MNXR6217_i: 3-isopropylmalate dehydratase | (2S)-2-isopropylmalate(2-) <=> (2R,3S)-3-isopropylmalate(2-) | intracellular | 4.2.1.33 | FAES_4909 or FAES_4908 | -
BIOMASS_REACTION | glycine + L-tyrosine zwitterion + L-aspartate(1-) + L-lysinium(1+) + L-threonine zwitterion + L-isoleucine zwitterion + L-leucine zwitterion + L-valine zwitterion + L-argininium(1+) + L-asparagine zwitterion + glutamate(1-) + L-glutamine zwitterion + L-proline + L-histidine zwitterion + L-alanine zwitterion + L-serine + L-cysteine zwitterion + L-methionine zwitterion + L-phenylalanine + L-tryptophan zwitterion + AMP + GMP(3-) + CMP + UMP(2-) + dAMP + dGMP(2-) + dCMP(2-) + dTMP + glycogen + ATP => ADP + phosphate + biomass | biomass | - | - | -

Genes: FAES_0571, FAES_0572, FAES_0573, FAES_0951, FAES_0906, FAES_0950, FAES_2093, FAES_1216, FAES_4164, FAES_4925, FAES_4926, FAES_pFAES01001, FAES_1676, FAES_4895, FAES_4897, FAES_2686, FAES_1037, FAES_1145, FAES_1864, FAES_2088, FAES_4625, FAES_1865, FAES_1866, FAES_2024, FAES_0822, FAES_4906, FAES_4909, FAES_4908